SRR9220367.asm1 (Gibbons-Lab/2021_microbiome_course_data): Glutamate metabolism
Organism: an organism or community that the file does not name
7 reactions and 13 genes.
The model file names no subsystems; reactions are grouped by the subsystem or pathway that their identifiers have in BiGG, VMH, KEGG or MetaCyc, so a group may be only a fragment of its pathway.

reaction | equation | compartment | EC | gene rule | PMID
UDP N acetylglucosamine diphosphorylase | N-Acetyl-D-glucosamine 1-phosphate + H+ + UTP <-> Diphosphate + UDP-N-acetyl-D-galactosamine | cytosol | 2.7.7.23 | k141_9_356 | -
Glutamine synthetase | ATP + L-Glutamate + Ammonium -> ADP + L-Glutamine + H+ + Phosphate | cytosol | 6.3.1.2 | k141_17_155 or k141_9_529 | -
Glutaminase | L-Glutamine + H2O -> L-Glutamate + Ammonium | cytosol | 1.4.1.13, 1.4.7.1, 3.5.1.2, 3.5.1.38, 4.3.3.6, 6.3.4.2, 6.3.5.2, 6.3.5.4, 6.3.5.5 | k141_9_249 or k141_9_321 or k141_9_79 or k141_9_80 or (k141_11_100 and k141_11_101) | -
Glutamate dehydrogenase  NAD | L-Glutamate + H2O + Nicotinamide adenine dinucleotide <-> 2-Oxoglutarate + H+ + Nicotinamide adenine dinucleotide - reduced + Ammonium | cytosol | 1.4.1.2, 1.4.1.3, 1.4.1.4 | k141_25_14 | -
Glutamate dehydrogenase (NADP) | L-Glutamate + H2O + Nicotinamide adenine dinucleotide phosphate <-> 2-Oxoglutarate + H+ + Nicotinamide adenine dinucleotide phosphate - reduced + Ammonium | cytosol | 1.4.1.13, 1.4.1.3, 1.4.1.4 | k141_25_14 or (k141_15_22 and k141_9_320) | -
Glutamate synthase  NADH2 | 2-Oxoglutarate + L-Glutamine + H+ + Nicotinamide adenine dinucleotide - reduced -> 2 L-Glutamate + Nicotinamide adenine dinucleotide | cytosol | 1.4.1.14 | k141_5_19 or k141_9_320 or k141_9_321 or (k141_9_320 and k141_9_321) | -
Glutamate synthase (NADPH) | 2-Oxoglutarate + L-Glutamine + H+ + Nicotinamide adenine dinucleotide phosphate - reduced -> 2 L-Glutamate + Nicotinamide adenine dinucleotide phosphate | cytosol | 1.4.1.13 | k141_5_19 or k141_9_320 or k141_9_321 or (k141_15_22 and k141_9_320) or (k141_9_320 and k141_9_321) | -

Genes: k141_17_155, k141_9_529, k141_25_14, k141_15_22, k141_9_320, k141_9_249, k141_9_321, k141_9_79, k141_9_80, k141_11_100, k141_11_101, k141_5_19, k141_9_356